One subsystem of Path2Models BMID000000141643, a genome-scale metabolic model of Mycobacterium bovis (strain BCG / Tokyo 172 / ATCC 35737 / TMC 1019): 14 reactions and 13 genes.
The model assigns no subsystems; reactions are grouped by the KEGG pathway of their KEGG reaction, so a group may be only a fragment of its pathway. Arrows are two-way because the pipeline did not curate directions.

1. Acyl-[acyl-carrier-protein],hydrogen-donor:oxygen oxidoreductase, EC 1.14.19.2
   Oleoyl-[acyl-carrier protein] + 2 H2O + an oxidized electron acceptor <-> Octadecanoyl-[acyl-carrier protein] + AH2 + dioxygen  (intracellular)
   Genes: JTY_0847 or JTY_1127

2. R07765, EC 1.3.1.93
   H(+) + NADH(2-) + (2E)-Octadecenoyl-[acp] <-> Octadecanoyl-[acyl-carrier protein] + NAD(+)  (intracellular)
   Genes: JTY_2539

3. Linoleoyl-CoA, hydrogen-donor:oxygen oxidoreductase, EC 1.14.19.3
   2 H2O + gamma-linolenoyl-CoA(4-) + an oxidized electron acceptor <-> AH2 + dioxygen + linoleoyl-CoA(4-)  (intracellular)
   Genes: MetaCyc_GHDN_3291_MONOMER

4. steroyl-CoA,hydrogen-donor:oxygen oxidoreductase, EC 1.14.19.1
   2 H(+) + 2 ferrocytochrome b5 + stearoyl-CoA(4-) + dioxygen <-> 2 ferricytochrome b5 + 2 H2O + oleoyl-CoA(4-)  (intracellular)
   Genes: JTY_0847 or JTY_1127

5. Oleoyl-CoA hydrolase, EC 3.1.2.-, 3.1.2.2, 3.1.2.20
   H2O + oleoyl-CoA(4-) <-> H(+) + CoA + oleate  (intracellular)
   Genes: JTY_1631 or JTY_2624

6. R07763, EC 1.1.1.100
   H(+) + 3-Oxostearoyl-[acp] + NADPH <-> 3-Hydroxyoctadecanoyl-[acp] + NADP(+)  (intracellular)
   Genes: JTY_0249 or JTY_1386 or JTY_3566 or JTY_3624 or JTY_2539

7. R07764, EC 4.2.1.134
   H2O + (2E)-Octadecenoyl-[acp] <-> 3-Hydroxyoctadecanoyl-[acp]  (intracellular)
   Genes: JTY_2539

8. R07759, EC 1.1.1.-, 1.1.1.211, 1.1.1.330
   H(+) + 3-oxooctadecanoyl-CoA(4-) + NADPH <-> 3-hydroxyoctadecanoyl-CoA(4-) + NADP(+)  (intracellular)
   Genes: JTY_0249 or JTY_1386 or JTY_3566 or JTY_3624

9. R07760, EC 4.2.1.-, 4.2.1.134, 4.2.1.17, 4.2.1.74
   H2O + trans-2-octadecenoyl-CoA(4-) <-> 3-hydroxyoctadecanoyl-CoA(4-)  (intracellular)

10. R07762, EC 2.3.1.179, 2.3.1.199, 2.3.1.41
   CO(2) + 3-Oxostearoyl-[acp] + holo-[acyl-carrier protein] <-> carboxyacetyl-[acyl-carrier protein] + palmitoyl-[acyl-carrier protein]  (intracellular)
   Genes: JTY_2539

11. R07951, EC 4.2.1.-
   H2O + (2E,6Z,9Z,12Z,15Z,18Z)-Tetracosahexa-2,6,9,12,15,18-enoyl-CoA <-> (6Z,9Z,12Z,15Z,18Z)-3-Hydroxytetracosapenta-6,9,12,15,18-enoyl-CoA  (intracellular)
   Genes: JTY_0882

12. Stearoyl-CoA hydrolase, EC 3.1.2.2, 3.1.2.20
   H2O + stearoyl-CoA(4-) <-> H(+) + CoA + stearate  (intracellular)
   Genes: JTY_1631 or JTY_2624

13. Palmitoyl-CoA hydrolase, EC 3.1.2.2, 3.1.2.22
   H2O + palmitoyl-CoA <-> H(+) + palmitate + CoA  (intracellular)
   Genes: JTY_1631 or JTY_2624 or JTY_2196 or JTY_2197

14. R07935, EC 4.2.1.-, 4.2.1.74
   H2O + (2E,6Z,9Z,12Z,15Z,18Z,21Z)-Tetracosahepta-2,6,9,12,15,18,21-enoyl- CoA <-> (6Z,9Z,12Z,15Z,18Z,21Z)-3-Hydroxytetracosahexa-6,9,12,15,18,21- enoyl-CoA  (intracellular)
   Genes: JTY_0882

Genes: JTY_0847, JTY_1127, JTY_0249, JTY_1386, JTY_3566, JTY_3624, JTY_2539, JTY_0882, JTY_1631, JTY_2624, JTY_2196, JTY_2197, MetaCyc_GHDN_3291_MONOMER

Subsystem: Biosynthesis of unsaturated fatty acids